A KEGG organism pathway
Organism: Mycobacterium tuberculosis KZN 4207 (Prokaryotes > Bacteria > Actinomycetota > Mycobacterium)
The steps and any description are KEGG's general ones. This genome's genes are matched to them by orthology.

## Reactions
- Cholesterol => Cholest-4-en-3-one. Cholesterol + Oxygen <=> Cholest-4-en-3-one + Hydrogen peroxide (R01459, EC 1.1.3.6). Catalysed by cholesterol oxidase: TBSG_03482.
- Cholest-4-en-3-one => Delta4-Dafachronic acid. Cholest-4-en-3-one + 6 Reduced ferredoxin + 6 H+ + 3 Oxygen <=> Delta4-Dafachronic acid + 6 Oxidized ferredoxin + 4 H2O (R11357, EC 1.14.15.29). Catalysed by cholest-4-en-3-one 26-monooxygenase: TBSG_03611.
- Androstenedione => Androsta-1,4-diene-3,17-dione. Androstenedione + Acceptor <=> Androsta-1,4-diene-3,17-dione + Reduced acceptor (R09884, EC 1.3.99.4). Catalysed by 3-oxosteroid 1-dehydrogenase: TBSG_03603.
- Androsta-1,4-diene-3,17-dione => 9alpha-Hydroxyandrosta-1,4-diene-3,17-dione. Androsta-1,4-diene-3,17-dione + 2 Reduced ferredoxin + 2 H+ + Oxygen <=> 9alpha-Hydroxyandrosta-1,4-diene-3,17-dione + 2 Oxidized ferredoxin + H2O (R09860, EC 1.14.15.30). Catalysed by 3-ketosteroid 9alpha-monooxygenase subunit A: TBSG_03592; 3-ketosteroid 9alpha-monooxygenase subunit B: TBSG_03637.
- 3-Hydroxy-9,10-secoandrosta-1,3,5(10)-triene-9,17-dione => 3,4-Dihydroxy-9,10-secoandrosta-1,3,5(10)-triene-9,17-dione. 3-Hydroxy-9,10-secoandrosta-1,3,5(10)-triene-9,17-dione + Reduced FMN + Oxygen <=> 3,4-Dihydroxy-9,10-secoandrosta-1,3,5(10)-triene-9,17-dione + FMN + H2O (R09819, EC 1.14.14.12). Catalysed by 3-hydroxy-9,10-secoandrosta-1,3,5(10)-triene-9,17-dione monooxygenase: TBSG_03636; 3-hydroxy-9,10-secoandrosta-1,3,5(10)-triene-9,17-dione monooxygenase reductase component: TBSG_03633.
- 3,4-Dihydroxy-9,10-secoandrosta-1,3,5(10)-triene-9,17-dione => 3-Hydroxy-5,9,17-trioxo-4,5:9,10-disecoandrosta-1(10),2-dien-4-oate. 3,4-Dihydroxy-9,10-secoandrosta-1,3,5(10)-triene-9,17-dione + Oxygen <=> 3-Hydroxy-5,9,17-trioxo-4,5:9,10-disecoandrosta-1(10),2-dien-4-oate (R04597, EC 1.13.11.25). Catalysed by 3,4-dihydroxy-9,10-secoandrosta-1,3,5(10)-triene-9,17-dione 4,5-dioxygenase: TBSG_03634.
- 3-Hydroxy-5,9,17-trioxo-4,5:9,10-disecoandrosta-1(10),2-dien-4-oate => 3-[(3aS,4S,7aS)-7a-Methyl-1,5-dioxo-octahydro-1H-inden-4-yl]propanoate. 3-Hydroxy-5,9,17-trioxo-4,5:9,10-disecoandrosta-1(10),2-dien-4-oate + H2O <=> 3-[(3aS,4S,7aS)-7a-Methyl-1,5-dioxo-octahydro-1H-inden-4-yl]propanoate + (2Z,4Z)-2-Hydroxyhexa-2,4-dienoate (R09883, EC 3.7.1.17). Catalysed by 4,5:9,10-diseco-3-hydroxy-5,9,17-trioxoandrosta-1(10),2-diene-4-oate hydrolase: TBSG_03635.
- 3-[(3aS,4S,7aS)-7a-Methyl-1,5-dioxo-octahydro-1H-inden-4-yl]propanoate => 3-[(3aS,4S,7aS)-7a-Methyl-1,5-dioxo-octahydro-1H-inden-4-yl]propanoyl-CoA. ATP + 3-[(3aS,4S,7aS)-7a-Methyl-1,5-dioxo-octahydro-1H-inden-4-yl]propanoate + CoA <=> AMP + Diphosphate + 3-[(3aS,4S,7aS)-7a-Methyl-1,5-dioxo-octahydro-1H-inden-4-yl]propanoyl-CoA (R10769, EC 6.2.1.41). Catalysed by HIP---CoA ligase: TBSG_03627.
- 3-[(3aS,4S,7aS)-7a-Methyl-1,5-dioxo-octahydro-1H-inden-4-yl]propanoyl-CoA <=> 3-[(3aS,4S,5R,7aS)-5-Hydroxy-7a-methyl-1-oxooctahydro-1H-inden-4-yl]propanoyl-CoA (R13475, EC 1.1.-.-). Catalysed by hydroxylacyl dehydrogenase: TBSG_03625.
- 3-[(3aS,4S,5R,7aS)-5-Hydroxy-7a-methyl-1-oxooctahydro-1H-inden-4-yl]propanoyl-CoA => (2E)-3-[(3aS,4S,5R,7aS)-5-Hydroxy-7a-methyl-1-oxooctahydro-1H-inden-4-yl]prop-2-enoyl-CoA. 3-[(3aS,4S,5R,7aS)-5-Hydroxy-7a-methyl-1-oxooctahydro-1H-inden-4-yl]propanoyl-CoA + Acceptor <=> (2E)-3-[(3aS,4S,5R,7aS)-5-Hydroxy-7a-methyl-1-oxooctahydro-1H-inden-4-yl]prop-2-enoyl-CoA + Reduced acceptor (R13476, EC 1.3.99.-). Catalysed by 5OH-HIP-CoA dehydrogenase: TBSG_03630; 5OH-HIP-CoA dehydrogenase: TBSG_03626.
- (2E)-3-[(3aS,4S,5R,7aS)-5-Hydroxy-7a-methyl-1-oxooctahydro-1H-inden-4-yl]prop-2-enoyl-CoA => 3-[(3aS,4S,5R,7aS)-5-Hydroxy-7a-methyl-1-oxooctahydro-1H-inden-4-yl]-3-hydroxypropanoyl-CoA. (2E)-3-[(3aS,4S,5R,7aS)-5-Hydroxy-7a-methyl-1-oxooctahydro-1H-inden-4-yl]prop-2-enoyl-CoA + H2O <=> 3-[(3aS,4S,5R,7aS)-5-Hydroxy-7a-methyl-1-oxooctahydro-1H-inden-4-yl]-3-hydroxypropanoyl-CoA (R13477, EC 4.2.1.-). Catalysed by enoyl-CoA hydratase: TBSG_00132.
- 3-[(3aS,4S,5R,7aS)-5-Hydroxy-7a-methyl-1-oxooctahydro-1H-inden-4-yl]-3-hydroxypropanoyl-CoA <=> 3-[(3aS,4S,5R,7aS)-5-Hydroxy-7a-methyl-1-oxooctahydro-1H-inden-4-yl]-3-oxopropanoyl-CoA (R13478). Catalysed by 3-hydroxyl acyl-CoA dehydrogenase: TBSG_03614.
- 3-[(3aS,4S,5R,7aS)-5-Hydroxy-7a-methyl-1-oxooctahydro-1H-inden-4-yl]-3-oxopropanoyl-CoA => Acetyl-CoA + (3aS,4S,5R,7aS)-5-Hydroxy-7a-methyl-1-oxooctahydro-1H-indene-4-carboxyl-CoA. 3-[(3aS,4S,5R,7aS)-5-Hydroxy-7a-methyl-1-oxooctahydro-1H-inden-4-yl]-3-oxopropanoyl-CoA + CoA <=> (3aS,4S,5R,7aS)-5-Hydroxy-7a-methyl-1-oxooctahydro-1H-indene-4-carboxyl-CoA + Acetyl-CoA (R13479, EC 2.3.1.16). Catalysed by acetyl-CoA acyltransferase: TBSG_01193, TBSG_03612, TBSG_03622.
- (3aS,4S,5R,7aS)-5-Hydroxy-7a-methyl-1-oxooctahydro-1H-indene-4-carboxyl-CoA <=> (7aS)-7a-Methyl-1,5-dioxo-2,3,5,6,7,7a-hexahydro-1H-indene-4-carboxyl-CoA (R13480). Catalysed by hydroxylacyl dehydrogenase: TBSG_03625; acyl-CoA dehydrogenase: TBSG_03619.
- (7aS)-7a-Methyl-1,5-dioxo-2,3,5,6,7,7a-hexahydro-1H-indene-4-carboxyl-CoA => (3R)-2-(2-carboxyethyl)-3-methyl-6-oxocyclohex-1-ene-1-carboxyl-CoA. (7aS)-7a-Methyl-1,5-dioxo-2,3,5,6,7,7a-hexahydro-1H-indene-4-carboxyl-CoA + H2O <=> (3R)-2-(2-carboxyethyl)-3-methyl-6-oxocyclohex-1-ene-1-carboxyl-CoA (R13481, EC 4.1.-.-). Catalysed by HIEC-CoA hydrolase: TBSG_03616.
- (3R)-2-(2-carboxyethyl)-3-methyl-6-oxocyclohex-1-ene-1-carboxyl-CoA => 9-Carboxy-6-methyl-3,7-dioxononanoyl-CoA. (3R)-2-(2-carboxyethyl)-3-methyl-6-oxocyclohex-1-ene-1-carboxyl-CoA + H2O <=> 9-Carboxy-6-methyl-3,7-dioxononanoyl-CoA (R13482, EC 4.1.-.-). Catalysed by COCHEA-CoA hydrolase alpha subunit: TBSG_03617; COCHEA-CoA hydrolase beta subunit: TBSG_03618.
- 9-Carboxy-6-methyl-3,7-dioxononanoyl-CoA => Acetyl-CoA + 7-Carboxy-4-methyl-5-oxoheptanoyl-CoA. 9-Carboxy-6-methyl-3,7-dioxononanoyl-CoA + CoA <=> 7-Carboxy-4-methyl-5-oxoheptanoyl-CoA + Acetyl-CoA (R13483, EC 2.3.1.16). Catalysed by acetyl-CoA acyltransferase: TBSG_01193, TBSG_03612, TBSG_03622.
- 7-Carboxy-4-methyl-5-oxoheptanoyl-CoA => (2E)-7-Carboxy-4-methyl-5-oxohept-2-enoyl-CoA. 7-Carboxy-4-methyl-5-oxoheptanoyl-CoA + Acceptor <=> (2E)-7-Carboxy-4-methyl-5-oxohept-2-enoyl-CoA + Reduced acceptor (R13484, EC 1.3.99.-). Catalysed by acyl-CoA dehydrogenase: TBSG_03628; acyl-CoA dehydrogenase: TBSG_03629.
- (2E)-7-Carboxy-4-methyl-5-oxohept-2-enoyl-CoA => 7-Carboxy-3-hydroxy-4-methyl-5-oxoheptanoyl-CoA. (2E)-7-Carboxy-4-methyl-5-oxohept-2-enoyl-CoA + H2O <=> 7-Carboxy-3-hydroxy-4-methyl-5-oxoheptanoyl-CoA (R13485, EC 4.2.1.-). Catalysed by enoyl-CoA hydratase: TBSG_02067.
- Delta4-Dafachronic acid => (25S)-3-Oxocholest-4-en-26-oyl-CoA. ATP + Delta4-Dafachronic acid + CoA <=> AMP + Diphosphate + (25S)-3-Oxocholest-4-en-26-oyl-CoA (R10770, EC 6.2.1.42). Catalysed by 3-oxocholest-4-en-26-oate---CoA ligase: TBSG_03581.
- (25S)-3-Oxocholest-4-en-26-oyl-CoA => 3-Oxocholest-4,24-dien-26-oyl-CoA. (25S)-3-Oxocholest-4-en-26-oyl-CoA + Acceptor <=> 3-Oxocholest-4,24-dien-26-oyl-CoA + Reduced acceptor (R13463, EC 1.3.99.-). Catalysed by 3-oxocholest-4-en-26-oyl-CoA dehydrogenase alpha subunit: TBSG_03571; 3-oxocholest-4-en-26-oyl-CoA dehydrogenase beta subunit: TBSG_03572.
- Cholest-4-en-3-one => (25R)-3-Oxocholest-4-en-26-oate. Cholest-4-en-3-one + 6 Reduced [2Fe-2S] ferredoxin + 3 Oxygen <=> (25R)-3-Oxocholest-4-en-26-oate + 6 Oxidized [2Fe-2S] ferredoxin + 4 H2O (R11361, EC 1.14.15.28). Catalysed by cholest-4-en-3-one 26-monooxygenase: TBSG_03584.
- (25R)-3-Oxocholest-4-en-26-oate => (25R)-3-Oxocholest-4-en-26-oyl-CoA. (25R)-3-Oxocholest-4-en-26-oate + ATP + CoA <=> (25R)-3-Oxocholest-4-en-26-oyl-CoA + AMP + Diphosphate (R13461, EC 6.2.1.42). Catalysed by 3-oxocholest-4-en-26-oate---CoA ligase: TBSG_03581.
- (25R)-3-Oxocholest-4-en-26-oyl-CoA <=> (25S)-3-Oxocholest-4-en-26-oyl-CoA (R13462, EC 5.1.99.4). Catalysed by alpha-methylacyl-CoA racemase: TBSG_02855, TBSG_03155.
- Cholesterol => Cholest-4-en-3-one. Cholesterol + NAD+ <=> Cholest-4-en-3-one + NADH + H+ (R09920, EC 1.1.1.145, 5.3.3.1). Catalysed by 3beta-hydroxy-Delta5-steroid dehydrogenase / steroid Delta-isomerase: TBSG_02893.
- 5-Androstene-3,17-dione <=> Androstenedione (R09955, EC 5.3.3.1). Catalysed by steroid Delta-isomerase: TBSG_00779.
- 3,24-Dioxocholest-4-en-26-oyl-CoA => Propanoyl-CoA + 3-Oxochol-4-en-24-oyl-CoA. 3,24-Dioxocholest-4-en-26-oyl-CoA + CoA <=> 3-Oxochol-4-en-24-oyl-CoA + Propanoyl-CoA (R13467, EC 2.3.1.16). Catalysed by acetyl-CoA acyltransferase: TBSG_01193, TBSG_03612, TBSG_03622.
- 3-Oxochol-4-en-24-oyl-CoA => 3-Oxochol-4,22-dien-24-oyl-CoA. 3-Oxochol-4-en-24-oyl-CoA + Acceptor <=> 3-Oxochol-4,22-dien-24-oyl-CoA + Reduced acceptor (R13468, EC 1.3.99.-). Catalysed by 3-oxochol-4-en-24-oyl-CoA dehydrogenase: TBSG_03639.
- 3-Oxochol-4,22-dien-24-oyl-CoA => (22S)-Hydroxy-3-oxochol-4-en-24-oyl-CoA. 3-Oxochol-4,22-dien-24-oyl-CoA + H2O <=> (22S)-Hydroxy-3-oxochol-4-en-24-oyl-CoA (R13469). Catalysed by 3-oxochol-4,22-dien-24-oyl-CoA hydratase (S-form): TBSG_03604.
- (22S)-Hydroxy-3-oxochol-4-en-24-oyl-CoA => 3,22-Dioxochol-4-en-24-oyl-CoA. (22S)-Hydroxy-3-oxochol-4-en-24-oyl-CoA + NAD+ <=> 3,22-Dioxochol-4-en-24-oyl-CoA + NADH + H+ (R13470, EC 1.1.1.-). Catalysed by (22S)-hydroxy-3-oxochol-4-en-24-oyl-CoA dehydrogenase: TBSG_03569.
- 3,22-Dioxochol-4-en-24-oyl-CoA => Acetyl-CoA + 3-Oxopregnene-20-carboxyl-CoA. 3,22-Dioxochol-4-en-24-oyl-CoA + CoA <=> 3-Oxopregnene-20-carboxyl-CoA + Acetyl-CoA (R13471, EC 2.3.1.16). Catalysed by acetyl-CoA acyltransferase: TBSG_01193, TBSG_03612, TBSG_03622.
- 3-Oxopregnene-20-carboxyl-CoA => 3-Oxo-4,17-pregnadiene-20-carboxyl-CoA. 3-Oxopregnene-20-carboxyl-CoA + Acceptor <=> 3-Oxo-4,17-pregnadiene-20-carboxyl-CoA + Reduced acceptor (R13472). Catalysed by 3-oxo-4-pregnene-20-carboxyl-CoA dehydrogenase alpha subunit: TBSG_03610; 3-oxo-4-pregnene-20-carboxyl-CoA dehydrogenase beta subunit: TBSG_03609.
- 3-Oxo-4,17-pregnadiene-20-carboxyl-CoA => 17-Hydroxy-3-oxo-4-pregnene-20-carboxyl-CoA. 3-Oxo-4,17-pregnadiene-20-carboxyl-CoA + H2O <=> 17-Hydroxy-3-oxo-4-pregnene-20-carboxyl-CoA (R13473, EC 4.2.1.-). Catalysed by 3-oxo-4,17-pregnadiene-20-carboxyl-CoA hydratase alpha subunit: TBSG_03608; 3-oxo-4,17-pregnadiene-20-carboxyl-CoA hydratase beta subunit: TBSG_03607.
- 17-Hydroxy-3-oxo-4-pregnene-20-carboxyl-CoA => Propanoyl-CoA + Androstenedione. 17-Hydroxy-3-oxo-4-pregnene-20-carboxyl-CoA <=> Androstenedione + Propanoyl-CoA (R13474, EC 4.1.3.-). Catalysed by 17-hydroxy-3-oxo-4-pregnene-20-carboxyl-CoA lyase: TBSG_03606.

The pathway described above: Steroid degradation - Mycobacterium tuberculosis KZN 4207
KEGG pathway mtk00984
Class: Metabolism > Xenobiotics biodegradation and metabolism
